H. sapiens Recon 1 (pascalaldo/bigg_models_data): Tetrahydrobiopterin
Organism: Homo sapiens
9 reactions and 5 genes.

1. GTP cyclohydrolase I, EC 3.5.4.16
   GTP + H2O -> 2-Amino-4-hydroxy-6-(erythro-1,2,3-trihydroxypropyl)dihydropteridine triphosphate + Formate + H+  (cytosol)
   Genes: GCH1
   Evidence: PMID 10727395

2. _6-pyruvoyltetrahydropterin synthase, EC 4.2.3.12
   2-Amino-4-hydroxy-6-(erythro-1,2,3-trihydroxypropyl)dihydropteridine triphosphate -> 6-Pyruvoyl-5,6,7,8-tetrahydropterin + Inorganic triphosphate  (cytosol)
   Genes: PTS
   Evidence: PMID 10727395

3. sepiapterin reductase, EC 1.1.1.153
   6-Pyruvoyl-5,6,7,8-tetrahydropterin + 2 H+ + 2 NADPH -> 2 NADP+ + Tetrahydrobiopterin  (cytosol)
   Genes: SPR
   Evidence: PMID 10727395

4. GTP cyclohydrolase I, nuclear, EC 3.5.4.16
   GTP + H2O -> 2-Amino-4-hydroxy-6-(erythro-1,2,3-trihydroxypropyl)dihydropteridine triphosphate + Formate + H+  (nucleus)
   Genes: GCH1
   Evidence: PMID 10727395

5. _6-pyruvoyltetrahydropterin synthase, nuclear, EC 4.2.3.12
   2-Amino-4-hydroxy-6-(erythro-1,2,3-trihydroxypropyl)dihydropteridine triphosphate -> 6-Pyruvoyl-5,6,7,8-tetrahydropterin + Inorganic triphosphate  (nucleus)
   Genes: PTS
   Evidence: PMID 10727395

6. sepiapterin reductase, nuclear, EC 1.1.1.153
   6-Pyruvoyl-5,6,7,8-tetrahydropterin + 2 H+ + 2 NADPH -> 2 NADP+ + Tetrahydrobiopterin  (nucleus)
   Genes: SPR
   Evidence: PMID 14729142, 10727395

7. Tetrahydrobiopterin-4a-carbinolamine dehydratase, EC 4.2.1.96
   Tetrahydrobiopterin-4a-carbinolamine -> 6,7-Dihydrobiopterin + H2O  (cytosol)
   Genes: (PCBD1) or (PCBD1)
   Evidence: PMID 10727395

8. _6,7-dihydropteridine reductase, EC 1.5.1.34
   6,7-Dihydrobiopterin + H+ + NADH -> NAD+ + Tetrahydrobiopterin  (cytosol)
   Genes: QDPR
   Evidence: PMID 10727395

9. _6,7-dihydropteridine reduction
   5-Methyltetrahydrofolate + 6,7-Dihydrobiopterin -> H+ + 5,10-Methylenetetrahydrofolate + Tetrahydrobiopterin  (cytosol)

Genes: QDPR, GCH1, PTS, SPR, PCBD1